A KEGG organism pathway
Organism: Lysinibacillus irui (Prokaryotes > Bacteria > Bacilli > Lysinibacillus)
Derived from the reference map by orthology, which does not show that the pathway is active here.
Only part of this genome's gene assignments is listed here.

[Reaction sequence 1 (genes listed for only part of it)]
Step 1: L-Aspartate => 4-Phospho-L-aspartate. ATP + L-Aspartate <=> ADP + 4-Phospho-L-aspartate (R00480, EC 2.7.2.4). Catalysed by aspartate kinase: OU989_09045, OU989_16120.
Step 2: 4-Phospho-L-aspartate => L-Aspartate 4-semialdehyde. L-Aspartate 4-semialdehyde + Orthophosphate + NADP+ <=> 4-Phospho-L-aspartate + NADPH + H+ (R02291, EC 1.2.1.11). Catalysed by aspartate-semialdehyde dehydrogenase: OU989_05045.
Step 3: L-Aspartate 4-semialdehyde => L-Homoserine. L-Homoserine + NAD+ <=> L-Aspartate 4-semialdehyde + NADH + H+ (R01773, EC 1.1.1.3). Catalysed by homoserine dehydrogenase: OU989_01770. Alternatively: L-Homoserine + NADP+ <=> L-Aspartate 4-semialdehyde + NADPH + H+ (R01775, EC 1.1.1.3). Catalysed by homoserine dehydrogenase: OU989_01770.
Step 4: L-Homoserine => O-Succinyl-L-homoserine. Succinyl-CoA + L-Homoserine <=> CoA + O-Succinyl-L-homoserine (R01777, EC 2.3.1.46). Catalysed by homoserine O-succinyltransferase/O-acetyltransferase: metA (OU989_11615).
Step 5: O-Succinyl-L-homoserine => L-Cystathionine. O-Succinyl-L-homoserine + L-Cysteine <=> L-Cystathionine + Succinate (R03260, EC 2.5.1.48). Catalysed by cystathionine gamma-synthase: OU989_13310.
Step 6: From the product of step 3: L-Homoserine => O-Phospho-L-homoserine. ATP + L-Homoserine <=> ADP + O-Phospho-L-homoserine (R01771, EC 2.7.1.39). Catalysed by homoserine kinase: thrB (OU989_20295).
Step 7: O-Phospho-L-homoserine => L-Cystathionine. Reaction R13363.
Step 8: L-Cystathionine => L-Homocysteine. L-Cystathionine + H2O <=> L-Homocysteine + Ammonia + Pyruvate (R01286, EC 4.4.1.13). Catalysed by cysteine-S-conjugate beta-lyase: OU989_13315; cysteine-S-conjugate beta-lyase: OU989_17405.
Step 9: L-Homocysteine => L-Methionine. 5-Methyltetrahydrofolate + L-Homocysteine <=> Tetrahydrofolate + L-Methionine (R00946, EC 2.1.1.13). Catalysed by 5-methyltetrahydrofolate--homocysteine methyltransferase: metH (OU989_19690); methionine synthase / methylenetetrahydrofolate reductase (NADH): OU989_19695.

[Reaction sequence 2]
Step 1: L-Aspartate => 4-Phospho-L-aspartate. Reaction R00480 (OU989_09045, OU989_16120), as in step 1 of reaction sequence 1.
Step 2: 4-Phospho-L-aspartate => L-Aspartate 4-semialdehyde. Reaction R02291 (OU989_05045), as in step 2 of reaction sequence 1.
Step 3: L-Aspartate 4-semialdehyde => (2S,4S)-4-Hydroxy-2,3,4,5-tetrahydrodipicolinate. L-Aspartate 4-semialdehyde + Pyruvate <=> (2S,4S)-4-Hydroxy-2,3,4,5-tetrahydrodipicolinate + H2O (R10147, EC 4.3.3.7). Catalysed by 4-hydroxy-tetrahydrodipicolinate synthase: dapA (OU989_05050).
Step 4: (2S,4S)-4-Hydroxy-2,3,4,5-tetrahydrodipicolinate => 2,3,4,5-Tetrahydrodipicolinate. 2,3,4,5-Tetrahydrodipicolinate + NAD+ + H2O <=> (2S,4S)-4-Hydroxy-2,3,4,5-tetrahydrodipicolinate + NADH + H+ (R04198, EC 1.17.1.8). Catalysed by 4-hydroxy-tetrahydrodipicolinate reductase: dapB (OU989_06885). Alternatively: 2,3,4,5-Tetrahydrodipicolinate + NADP+ + H2O <=> (2S,4S)-4-Hydroxy-2,3,4,5-tetrahydrodipicolinate + NADPH + H+ (R04199, EC 1.17.1.8). Catalysed by 4-hydroxy-tetrahydrodipicolinate reductase: dapB.
Step 5: 2,3,4,5-Tetrahydrodipicolinate => LL-2,6-Diaminoheptanedioate. LL-2,6-Diaminoheptanedioate + 2-Oxoglutarate <=> 2,3,4,5-Tetrahydrodipicolinate + L-Glutamate + H2O (R07613, EC 2.6.1.83). Catalysed by LL-diaminopimelate aminotransferase: OU989_10925.
Step 6: LL-2,6-Diaminoheptanedioate <=> meso-2,6-Diaminoheptanedioate (R02735, EC 5.1.1.7). Catalysed by diaminopimelate epimerase: dapF (OU989_19770).
Step 7: meso-2,6-Diaminoheptanedioate => L-Lysine. meso-2,6-Diaminoheptanedioate <=> L-Lysine + CO2 (R00451, EC 4.1.1.20). Catalysed by diaminopimelate decarboxylase: lysA (OU989_05870).

[Reaction sequence 3]
Step 1: 5-Phospho-alpha-D-ribose 1-diphosphate => 1-(5-Phospho-D-ribosyl)-ATP. 1-(5-Phospho-D-ribosyl)-ATP + Diphosphate <=> ATP + 5-Phospho-alpha-D-ribose 1-diphosphate (R01071, EC 2.4.2.17). Catalysed by ATP phosphoribosyltransferase: hisG (OU989_18415).
Step 2: 1-(5-Phospho-D-ribosyl)-ATP => Phosphoribosyl-AMP. 1-(5-Phospho-D-ribosyl)-ATP + H2O <=> Phosphoribosyl-AMP + Diphosphate (R04035, EC 3.6.1.31). Catalysed by phosphoribosyl-AMP cyclohydrolase / phosphoribosyl-ATP pyrophosphohydrolase: hisIE (OU989_18390).
Step 3: Phosphoribosyl-AMP => 5-(5-Phospho-D-ribosylaminoformimino)-1-(5-phosphoribosyl)-imidazole-4-carboxamide. Phosphoribosyl-AMP + H2O <=> 5-(5-Phospho-D-ribosylaminoformimino)-1-(5-phosphoribosyl)-imidazole-4-carboxamide (R04037, EC 3.5.4.19). Catalysed by phosphoribosyl-AMP cyclohydrolase / phosphoribosyl-ATP pyrophosphohydrolase: hisIE.
Step 4: 5-(5-Phospho-D-ribosylaminoformimino)-1-(5-phosphoribosyl)-imidazole-4-carboxamide <=> N-(5'-Phospho-D-1'-ribulosylformimino)-5-amino-1-(5''-phospho-D-ribosyl)-4-imidazolecarboxamide (R04640, EC 5.3.1.16). Catalysed by phosphoribosylformimino-5-aminoimidazole carboxamide ribotide isomerase: hisA (OU989_15335).
Step 5: N-(5'-Phospho-D-1'-ribulosylformimino)-5-amino-1-(5''-phospho-D-ribosyl)-4-imidazolecarboxamide => D-erythro-1-(Imidazol-4-yl)glycerol 3-phosphate. N-(5'-Phospho-D-1'-ribulosylformimino)-5-amino-1-(5''-phospho-D-ribosyl)-4-imidazolecarboxamide + L-Glutamine <=> D-erythro-1-(Imidazol-4-yl)glycerol 3-phosphate + 1-(5'-Phosphoribosyl)-5-amino-4-imidazolecarboxamide + L-Glutamate (R04558, EC 4.3.2.10). Catalysed by imidazole glycerol-phosphate synthase subunit HisF: hisF (OU989_18395); imidazole glycerol-phosphate synthase subunit HisH: hisH (OU989_18400).
Step 6: D-erythro-1-(Imidazol-4-yl)glycerol 3-phosphate => 3-(Imidazol-4-yl)-2-oxopropyl phosphate. D-erythro-1-(Imidazol-4-yl)glycerol 3-phosphate <=> 3-(Imidazol-4-yl)-2-oxopropyl phosphate + H2O (R03457, EC 4.2.1.19). Catalysed by imidazoleglycerol-phosphate dehydratase: hisB (OU989_18405).
Step 7: 3-(Imidazol-4-yl)-2-oxopropyl phosphate => L-Histidinol phosphate. L-Histidinol phosphate + 2-Oxoglutarate <=> 3-(Imidazol-4-yl)-2-oxopropyl phosphate + L-Glutamate (R03243, EC 2.6.1.9). Catalysed by histidinol-phosphate aminotransferase: hisC (OU989_06820).
Step 8: L-Histidinol phosphate => L-Histidinol. L-Histidinol phosphate + H2O <=> L-Histidinol + Orthophosphate (R03013, EC 3.1.3.15). Catalysed by histidinol-phosphatase (PHP family): OU989_05260, hisJ (OU989_16545).
Step 9: L-Histidinol => L-Histidinal. L-Histidinol + NAD+ <=> L-Histidinal + NADH + H+ (R03012, EC 1.1.1.23). Catalysed by histidinol dehydrogenase: hisD (OU989_18410).
Step 10: L-Histidinal => L-Histidine. L-Histidinal + H2O + NAD+ <=> L-Histidine + NADH + H+ (R01163, EC 1.1.1.23). Catalysed by histidinol dehydrogenase: hisD.

[Reaction sequence 4]
Step 1: Phosphoenolpyruvate + D-Erythrose 4-phosphate => 2-Dehydro-3-deoxy-D-arabino-heptonate 7-phosphate. Phosphoenolpyruvate + D-Erythrose 4-phosphate + H2O <=> 2-Dehydro-3-deoxy-D-arabino-heptonate 7-phosphate + Orthophosphate (R01826, EC 2.5.1.54). Catalysed by 3-deoxy-7-phosphoheptulonate synthase / chorismate mutase: OU989_16640.
Step 2: 2-Dehydro-3-deoxy-D-arabino-heptonate 7-phosphate => 3-Dehydroquinate. 2-Dehydro-3-deoxy-D-arabino-heptonate 7-phosphate <=> 3-Dehydroquinate + Orthophosphate (R03083, EC 4.2.3.4). Catalysed by 3-dehydroquinate synthase: aroB (OU989_06810).
Step 3: 3-Dehydroquinate => 3-Dehydroshikimate. 3-Dehydroquinate <=> 3-Dehydroshikimate + H2O (R03084, EC 4.2.1.10). Catalysed by 3-dehydroquinate dehydratase II: aroQ (OU989_13985).
Step 4: 3-Dehydroshikimate => Shikimate. Shikimate + NADP+ <=> 3-Dehydroshikimate + NADPH + H+ (R02413, EC 1.1.1.25). Catalysed by shikimate dehydrogenase: aroE (OU989_15220).
Step 5: Shikimate => Shikimate 3-phosphate. ATP + Shikimate <=> ADP + Shikimate 3-phosphate (R02412, EC 2.7.1.71). Catalysed by shikimate kinase: OU989_14495.
Step 6: Shikimate 3-phosphate => 5-O-(1-Carboxyvinyl)-3-phosphoshikimate. Phosphoenolpyruvate + Shikimate 3-phosphate <=> Orthophosphate + 5-O-(1-Carboxyvinyl)-3-phosphoshikimate (R03460, EC 2.5.1.19). Catalysed by 3-phosphoshikimate 1-carboxyvinyltransferase: aroA (OU989_06830).
Step 7: 5-O-(1-Carboxyvinyl)-3-phosphoshikimate => Chorismate. 5-O-(1-Carboxyvinyl)-3-phosphoshikimate <=> Chorismate + Orthophosphate (R01714, EC 4.2.3.5). Catalysed by chorismate synthase: aroC (OU989_06805).

[Reaction sequence 5]
Step 1: Glycerone phosphate <=> D-Glyceraldehyde 3-phosphate. D-Glyceraldehyde 3-phosphate <=> Glycerone phosphate (R01015, EC 5.3.1.1). Catalysed by triosephosphate isomerase (TIM): tpiA (OU989_18260).
Step 2: D-Glyceraldehyde 3-phosphate <=> 3-Phospho-D-glyceroyl phosphate. D-Glyceraldehyde 3-phosphate + Orthophosphate + NAD+ <=> 3-Phospho-D-glyceroyl phosphate + NADH + H+ (R01061, EC 1.2.1.12, 1.2.1.59). Catalysed by glyceraldehyde 3-phosphate dehydrogenase (phosphorylating): gap (OU989_18275); glyceraldehyde-3-phosphate dehydrogenase (NAD(P)+) (phosphorylating): OU989_16330. Alternatively: D-Glyceraldehyde 3-phosphate + Orthophosphate + NADP+ <=> 3-Phospho-D-glyceroyl phosphate + NADPH + H+ (R01063, EC 1.2.1.59). Catalysed by glyceraldehyde-3-phosphate dehydrogenase (NAD(P)+) (phosphorylating): OU989_16330.
Step 3: 3-Phospho-D-glyceroyl phosphate <=> 3-Phospho-D-glycerate. ATP + 3-Phospho-D-glycerate <=> ADP + 3-Phospho-D-glyceroyl phosphate (R01512, EC 2.7.2.3). Catalysed by phosphoglycerate kinase: OU989_18265.
Step 4: 3-Phospho-D-glycerate <=> 2-Phospho-D-glycerate. 2-Phospho-D-glycerate <=> 3-Phospho-D-glycerate (R01518, EC 5.4.2.11, 5.4.2.12). Catalysed by 2,3-bisphosphoglycerate-dependent phosphoglycerate mutase: OU989_10150, OU989_20855; 2,3-bisphosphoglycerate-independent phosphoglycerate mutase: gpmI (OU989_18255).
Step 5: 2-Phospho-D-glycerate <=> Phosphoenolpyruvate. 2-Phospho-D-glycerate <=> Phosphoenolpyruvate + H2O (R00658, EC 4.2.1.11). Catalysed by enolase 1/2/3: eno (OU989_18250).
Step 6: Phosphoenolpyruvate => Pyruvate. ATP + Pyruvate <=> ADP + Phosphoenolpyruvate (R00200, EC 2.7.1.40). Catalysed by pyruvate kinase: pyk (OU989_16415).

[Reaction sequence 6]
Step 1: Chorismate => Anthranilate. Chorismate + Ammonia <=> Anthranilate + Pyruvate + H2O (R00985, EC 4.1.3.27). Catalysed by anthranilate synthase component I: trpE (OU989_14595), OU989_15545; anthranilate synthase component II: OU989_14590. Alternatively: Chorismate + L-Glutamine <=> Anthranilate + Pyruvate + L-Glutamate (R00986, EC 4.1.3.27). Catalysed by anthranilate synthase component I: trpE, OU989_15545; anthranilate synthase component II: OU989_14590.
Step 2: Anthranilate => N-(5-Phospho-D-ribosyl)anthranilate. N-(5-Phospho-D-ribosyl)anthranilate + Diphosphate <=> Anthranilate + 5-Phospho-alpha-D-ribose 1-diphosphate (R01073, EC 2.4.2.18). Catalysed by anthranilate phosphoribosyltransferase: trpD (OU989_15540).
Step 3: N-(5-Phospho-D-ribosyl)anthranilate <=> 1-(2-Carboxyphenylamino)-1-deoxy-D-ribulose 5-phosphate (R03509, EC 5.3.1.24). Catalysed by phosphoribosylanthranilate isomerase: OU989_15530.
Step 4: 1-(2-Carboxyphenylamino)-1-deoxy-D-ribulose 5-phosphate => Indoleglycerol phosphate. 1-(2-Carboxyphenylamino)-1-deoxy-D-ribulose 5-phosphate <=> Indoleglycerol phosphate + CO2 + H2O (R03508, EC 4.1.1.48). Catalysed by indole-3-glycerol phosphate synthase: trpC (OU989_15535).
Step 5: Indoleglycerol phosphate => L-Tryptophan. L-Serine + Indoleglycerol phosphate <=> L-Tryptophan + D-Glyceraldehyde 3-phosphate + H2O (R02722, EC 4.2.1.20). Catalysed by tryptophan synthase alpha chain: trpA (OU989_15520); tryptophan synthase beta chain: trpB (OU989_02190), trpB (OU989_15525).

[Reaction sequence 7]
Step 1: L-Glutamate => N-Acetyl-L-glutamate. Acetyl-CoA + L-Glutamate <=> CoA + N-Acetyl-L-glutamate (R00259, EC 2.3.1.1). Catalysed by glutamate N-acetyltransferase / amino-acid N-acetyltransferase: argJ (OU989_16605).
Step 2: N-Acetyl-L-glutamate => N-Acetyl-L-glutamate 5-phosphate. ATP + N-Acetyl-L-glutamate <=> ADP + N-Acetyl-L-glutamate 5-phosphate (R02649, EC 2.7.2.8). Catalysed by acetylglutamate kinase: argB (OU989_16600).
Step 3: N-Acetyl-L-glutamate 5-phosphate => N-Acetyl-L-glutamate 5-semialdehyde. N-Acetyl-L-glutamate 5-semialdehyde + Orthophosphate + NADP+ <=> N-Acetyl-L-glutamate 5-phosphate + NADPH + H+ (R03443, EC 1.2.1.38). Catalysed by N-acetyl-gamma-glutamyl-phosphate reductase: argC (OU989_16610).
Step 4: N-Acetyl-L-glutamate 5-semialdehyde => N-Acetylornithine. N-Acetylornithine + 2-Oxoglutarate <=> N-Acetyl-L-glutamate 5-semialdehyde + L-Glutamate (R02283, EC 2.6.1.11). Catalysed by acetylornithine/N-succinyldiaminopimelate aminotransferase: OU989_16595.
Step 5: N-Acetylornithine => L-Ornithine. N-Acetylornithine + L-Glutamate <=> L-Ornithine + N-Acetyl-L-glutamate (R02282, EC 2.3.1.35). Catalysed by glutamate N-acetyltransferase / amino-acid N-acetyltransferase: argJ.

[Reaction sequence 8]
Step 1: D-Fructose 6-phosphate + D-Glyceraldehyde 3-phosphate <=> D-Erythrose 4-phosphate + D-Xylulose 5-phosphate (R01067, EC 2.2.1.1). Catalysed by transketolase: tkt (OU989_05740).
Step 2: D-Erythrose 4-phosphate + D-Fructose 6-phosphate <=> Sedoheptulose 7-phosphate + D-Glyceraldehyde 3-phosphate. Sedoheptulose 7-phosphate + D-Glyceraldehyde 3-phosphate <=> D-Erythrose 4-phosphate + D-Fructose 6-phosphate (R08575, EC 2.2.1.2). Catalysed by transaldolase: fsa (OU989_02480).
Step 3: Sedoheptulose 7-phosphate + D-Glyceraldehyde 3-phosphate <=> D-Ribose 5-phosphate + D-Xylulose 5-phosphate (R01641, EC 2.2.1.1). Catalysed by transketolase: tkt.
Step 4: D-Xylulose 5-phosphate <=> D-Ribulose 5-phosphate. D-Ribulose 5-phosphate <=> D-Xylulose 5-phosphate (R01529, EC 5.1.3.1). Catalysed by ribulose-phosphate 3-epimerase: rpe (OU989_04465).
Step 5: D-Ribulose 5-phosphate <=> D-Ribose 5-phosphate. D-Ribose 5-phosphate <=> D-Ribulose 5-phosphate (R01056, EC 5.3.1.6). Catalysed by ribose 5-phosphate isomerase B: rpiB (OU989_02570).

[Reaction sequence 9]
Step 1: 3-Phospho-D-glycerate <=> 3-Phosphonooxypyruvate. 3-Phospho-D-glycerate + NAD+ <=> 3-Phosphonooxypyruvate + NADH + H+ (R01513, EC 1.1.1.95). Catalysed by D-3-phosphoglycerate dehydrogenase / 2-oxoglutarate reductase: serA (OU989_18650).
Step 2: 3-Phosphonooxypyruvate <=> O-Phospho-L-serine. O-Phospho-L-serine + 2-Oxoglutarate <=> 3-Phosphonooxypyruvate + L-Glutamate (R04173, EC 2.6.1.52). Catalysed by phosphoserine aminotransferase: serC (OU989_14755).
Step 3: O-Phospho-L-serine => L-Serine. O-Phospho-L-serine + H2O <=> L-Serine + Orthophosphate (R00582, EC 3.1.3.3). Catalysed by phosphoserine phosphatase: OU989_18665.

[Reaction sequence 10]
Step 1: Oxaloacetate + Acetyl-CoA => Citrate. Citrate + CoA <=> Acetyl-CoA + H2O + Oxaloacetate (R00351, EC 2.3.3.5). Catalysed by 2-methylcitrate synthase: citZ (OU989_16400).
Step 2: Citrate => Isocitrate. Citrate <=> cis-Aconitate + H2O (R01325, EC 4.2.1.3). Catalysed by aconitate hydratase A / 2-methylisocitrate dehydratase: acnA (OU989_11795). Then: Isocitrate <=> cis-Aconitate + H2O (R01900, EC 4.2.1.3). Catalysed by aconitate hydratase A / 2-methylisocitrate dehydratase: acnA. Alternatively: Citrate <=> Isocitrate (R01324, EC 4.2.1.3). Catalysed by aconitate hydratase A / 2-methylisocitrate dehydratase: acnA.
Step 3: Isocitrate => 2-Oxoglutarate. Isocitrate + NADP+ <=> Oxalosuccinate + NADPH + H+ (R01899, EC 1.1.1.42). Catalysed by isocitrate dehydrogenase: icd (OU989_16395). Then: Oxalosuccinate <=> 2-Oxoglutarate + CO2 (R00268, EC 1.1.1.42). Catalysed by isocitrate dehydrogenase: icd. Alternatively: Isocitrate + NADP+ <=> 2-Oxoglutarate + CO2 + NADPH + H+ (R00267, EC 1.1.1.42). Catalysed by isocitrate dehydrogenase: icd.

[Reaction sequence 11]
Step 1: L-Glutamate => L-Glutamyl 5-phosphate. ATP + L-Glutamate <=> ADP + L-Glutamyl 5-phosphate (R00239, EC 2.7.2.11). Catalysed by glutamate 5-kinase: proB (OU989_07965).
Step 2: L-Glutamyl 5-phosphate => L-Glutamate 5-semialdehyde. L-Glutamate 5-semialdehyde + Orthophosphate + NADP+ <=> L-Glutamyl 5-phosphate + NADPH + H+ (R03313, EC 1.2.1.41). Catalysed by glutamate-5-semialdehyde dehydrogenase: OU989_07960.
Step 3: L-Glutamate 5-semialdehyde => (S)-1-Pyrroline-5-carboxylate. L-Glutamate 5-semialdehyde <=> (S)-1-Pyrroline-5-carboxylate + H2O (R03314). Non-enzymatic.
Step 4: (S)-1-Pyrroline-5-carboxylate => L-Proline. L-Proline + NADP+ <=> (S)-1-Pyrroline-5-carboxylate + NADPH + H+ (R01251, EC 1.5.1.2). Catalysed by pyrroline-5-carboxylate reductase: proC (OU989_13405).

[Reaction sequence 12]
Step 1: Carbamoyl phosphate + L-Ornithine => L-Citrulline. Carbamoyl phosphate + L-Ornithine <=> Orthophosphate + L-Citrulline (R01398, EC 2.1.3.3). Catalysed by ornithine carbamoyltransferase: argF (OU989_16270).
Step 2: L-Citrulline + L-Aspartate => N-(L-Arginino)succinate. ATP + L-Citrulline + L-Aspartate <=> AMP + Diphosphate + N-(L-Arginino)succinate (R01954, EC 6.3.4.5). Catalysed by argininosuccinate synthase: OU989_13380.
Step 3: N-(L-Arginino)succinate => L-Arginine + Fumarate. N-(L-Arginino)succinate <=> Fumarate + L-Arginine (R01086, EC 4.3.2.1). Catalysed by argininosuccinate lyase: argH (OU989_00705), argH (OU989_13375).

[Reaction sequence 13]
Step 1: L-Serine => O-Acetyl-L-serine. L-Serine + Acetyl-CoA <=> O-Acetyl-L-serine + CoA (R00586, EC 2.3.1.30). Catalysed by serine O-acetyltransferase: OU989_01915, cysE (OU989_21780).
Step 2: O-Acetyl-L-serine + Hydrogen sulfide => L-Cysteine. O-Acetyl-L-serine + Hydrogen sulfide <=> L-Cysteine + Acetate (R00897, EC 2.5.1.47). Catalysed by cysteine synthase: cysK (OU989_00500).

[Reaction sequence 14 (genes listed for only part of it)]
Step 1: L-Aspartate => 4-Phospho-L-aspartate. Reaction R00480 (OU989_09045, OU989_16120), as in step 1 of reaction sequence 1.
Step 2: 4-Phospho-L-aspartate => L-Aspartate 4-semialdehyde. Reaction R02291 (OU989_05045), as in step 2 of reaction sequence 1.
Step 3: L-Aspartate 4-semialdehyde => (2S,4S)-4-Hydroxy-2,3,4,5-tetrahydrodipicolinate. Reaction R10147 (dapA), as in step 3 of reaction sequence 2.
Step 4: (2S,4S)-4-Hydroxy-2,3,4,5-tetrahydrodipicolinate => 2,3,4,5-Tetrahydrodipicolinate. Reaction R04198 (dapB), as in step 4 of reaction sequence 2. Alternatively: Reaction R04199 (dapB), as in step 4 of reaction sequence 2.
Step 5: 2,3,4,5-Tetrahydrodipicolinate => N-Succinyl-2-L-amino-6-oxoheptanedioate. Reaction R04365.
Step 6: N-Succinyl-2-L-amino-6-oxoheptanedioate => N-Succinyl-LL-2,6-diaminoheptanedioate. N-Succinyl-LL-2,6-diaminoheptanedioate + 2-Oxoglutarate <=> N-Succinyl-2-L-amino-6-oxoheptanedioate + L-Glutamate (R04475, EC 2.6.1.17). Catalysed by acetylornithine/N-succinyldiaminopimelate aminotransferase: OU989_16595.
Step 7: N-Succinyl-LL-2,6-diaminoheptanedioate => LL-2,6-Diaminoheptanedioate. N-Succinyl-LL-2,6-diaminoheptanedioate + H2O <=> Succinate + LL-2,6-Diaminoheptanedioate (R02734, EC 3.5.1.18). Catalysed by succinyl-diaminopimelate desuccinylase: OU989_07870, pepV (OU989_16730), OU989_16925.
Step 8: LL-2,6-Diaminoheptanedioate => meso-2,6-Diaminoheptanedioate. Reaction R02735 (dapF), as in step 6 of reaction sequence 2.
Step 9: meso-2,6-Diaminoheptanedioate => L-Lysine. Reaction R00451 (lysA), as in step 7 of reaction sequence 2.

[Reaction sequence 15 (genes listed for only part of it)]
Step 1: Pyruvate => (S)-2-Acetolactate. (S)-2-Acetolactate + CO2 <=> 2 Pyruvate (R00226, EC 2.2.1.6). Catalysed by acetolactate synthase I/II/III large subunit: ilvB (OU989_13275), OU989_22205; acetolactate synthase I/III small subunit: ilvN (OU989_13270).
Step 2: (S)-2-Acetolactate <=> 3-Hydroxy-3-methyl-2-oxobutanoic acid (R05071, EC 1.1.1.86). Catalysed by ketol-acid reductoisomerase: ilvC (OU989_13265).
Step 3: 3-Hydroxy-3-methyl-2-oxobutanoic acid => (R)-2,3-Dihydroxy-3-methylbutanoate. (R)-2,3-Dihydroxy-3-methylbutanoate + NADP+ <=> 3-Hydroxy-3-methyl-2-oxobutanoic acid + NADPH + H+ (R04440, EC 1.1.1.86). Catalysed by ketol-acid reductoisomerase: ilvC.
  Alternative to steps 2-3: (S)-2-Acetolactate => (R)-2,3-Dihydroxy-3-methylbutanoate. (R)-2,3-Dihydroxy-3-methylbutanoate + NADP+ <=> (S)-2-Acetolactate + NADPH + H+ (R04439, EC 1.1.1.86). Catalysed by ketol-acid reductoisomerase: ilvC.
Step 4: (R)-2,3-Dihydroxy-3-methylbutanoate => 3-Methyl-2-oxobutanoic acid. (R)-2,3-Dihydroxy-3-methylbutanoate <=> 3-Methyl-2-oxobutanoic acid + H2O (R04441, EC 4.2.1.9). Catalysed by dihydroxy-acid dehydratase: ilvD (OU989_13280).
Step 5: 3-Methyl-2-oxobutanoic acid <=> L-Valine. Reaction R01214.
Step 6: New starting compound: 2-Oxobutanoate => (S)-2-Aceto-2-hydroxybutanoate. Pyruvate + 2-Oxobutanoate <=> (S)-2-Aceto-2-hydroxybutanoate + CO2 (R08648, EC 2.2.1.6). Catalysed by acetolactate synthase I/II/III large subunit: ilvB, OU989_22205; acetolactate synthase I/III small subunit: ilvN.
Step 7: (S)-2-Aceto-2-hydroxybutanoate <=> (R)-3-Hydroxy-3-methyl-2-oxopentanoate (R05069, EC 1.1.1.86). Catalysed by ketol-acid reductoisomerase: ilvC.
Step 8: (R)-3-Hydroxy-3-methyl-2-oxopentanoate => (R)-2,3-Dihydroxy-3-methylpentanoate. (R)-2,3-Dihydroxy-3-methylpentanoate + NADP+ <=> (R)-3-Hydroxy-3-methyl-2-oxopentanoate + NADPH + H+ (R05068, EC 1.1.1.86). Catalysed by ketol-acid reductoisomerase: ilvC.
Step 9: (R)-2,3-Dihydroxy-3-methylpentanoate => (S)-3-Methyl-2-oxopentanoic acid. (R)-2,3-Dihydroxy-3-methylpentanoate <=> (S)-3-Methyl-2-oxopentanoic acid + H2O (R05070, EC 4.2.1.9). Catalysed by dihydroxy-acid dehydratase: ilvD.
Step 10: (S)-3-Methyl-2-oxopentanoic acid <=> L-Isoleucine. Reaction R02199.

[Reaction sequence 16 (genes listed for only part of it)]
Step 1: L-Methionine => S-Adenosyl-L-methionine. Orthophosphate + Diphosphate + S-Adenosyl-L-methionine <=> ATP + L-Methionine + H2O (R00177, EC 2.5.1.6). Catalysed by S-adenosylmethionine synthetase: metK (OU989_16895).
Step 2: S-Adenosyl-L-methionine <=> S-Adenosyl-L-homocysteine (R10404, EC 2.1.1.-). Catalysed by putative AdoMet-dependent methyltransferase: OU989_10070.
Step 3: S-Adenosyl-L-homocysteine => S-Ribosyl-L-homocysteine. S-Adenosyl-L-homocysteine + H2O <=> S-Ribosyl-L-homocysteine + Adenine (R00194, EC 3.2.2.9). Catalysed by adenosylhomocysteine nucleosidase: mtnN (OU989_15255), OU989_20650.
Step 4: S-Ribosyl-L-homocysteine => L-Homocysteine. S-Ribosyl-L-homocysteine <=> (S)-4,5-Dihydroxypentane-2,3-dione + L-Homocysteine (R01291, EC 4.4.1.21). Catalysed by S-ribosylhomocysteine lyase: OU989_05785.
Step 5: L-Homocysteine => L-Cystathionine. Reaction R10305.
Step 6: L-Cystathionine => L-Cysteine. Reaction R01001.

[Reaction sequence 17]
Step 1: Chorismate <=> Prephenate (R01715, EC 5.4.99.5). Catalysed by chorismate mutase: aroH (OU989_06815); chorismate mutase: OU989_15630; 3-deoxy-7-phosphoheptulonate synthase / chorismate mutase: OU989_16640.
Step 2: Prephenate => Phenylpyruvate. Prephenate <=> Phenylpyruvate + H2O + CO2 (R01373, EC 4.2.1.51). Catalysed by prephenate dehydratase: pheA (OU989_15625).
Step 3: Phenylpyruvate => L-Phenylalanine. L-Phenylalanine + 2-Oxoglutarate <=> Phenylpyruvate + L-Glutamate (R00694, EC 2.6.1.1, 2.6.1.9). Catalysed by aspartate aminotransferase: OU989_07305; histidinol-phosphate aminotransferase: hisC.

[Reaction sequence 18]
Step 1: Chorismate => Prephenate. Reaction R01715 (aroH, OU989_15630, OU989_16640), as in step 1 of reaction sequence 17.
Step 2: Prephenate => 3-(4-Hydroxyphenyl)pyruvate. Prephenate + NAD+ <=> 3-(4-Hydroxyphenyl)pyruvate + CO2 + NADH + H+ (R01728, EC 1.3.1.12). Catalysed by prephenate dehydrogenase: OU989_06825.
Step 3: 3-(4-Hydroxyphenyl)pyruvate => L-Tyrosine. L-Tyrosine + 2-Oxoglutarate <=> 3-(4-Hydroxyphenyl)pyruvate + L-Glutamate (R00734, EC 2.6.1.1, 2.6.1.9). Catalysed by aspartate aminotransferase: OU989_07305; histidinol-phosphate aminotransferase: hisC.

[Reaction sequence 19 (genes listed for only part of it)]
Step 1: Pyruvate => (R)-2-Methylmalate. Reaction R07399.
Step 2: (R)-2-Methylmalate => 2-Methylmaleate. (R)-2-Methylmalate <=> 2-Methylmaleate + H2O (R03896, EC 4.2.1.35). Catalysed by 3-isopropylmalate/(R)-2-methylmalate dehydratase large subunit: leuC (OU989_13250); 3-isopropylmalate/(R)-2-methylmalate dehydratase small subunit: leuD (OU989_13245).
Step 3: 2-Methylmaleate => D-erythro-3-Methylmalate. 2-Methylmaleate + H2O <=> D-erythro-3-Methylmalate (R03898, EC 4.2.1.35). Catalysed by 3-isopropylmalate/(R)-2-methylmalate dehydratase large subunit: leuC; 3-isopropylmalate/(R)-2-methylmalate dehydratase small subunit: leuD.
Step 4: D-erythro-3-Methylmalate => 2-Oxobutanoate. 2-Oxobutanoate + CO2 + NADH + H+ <=> D-erythro-3-Methylmalate + NAD+ (R00994, EC 1.1.1.85). Catalysed by 3-isopropylmalate dehydrogenase: leuB (OU989_13255).

[Reaction sequence 20 (genes listed for only part of it)]
Step 1: D-Ribulose 5-phosphate + Formaldehyde <=> D-arabino-Hex-3-ulose 6-phosphate. Reaction R05338.
Step 2: D-arabino-Hex-3-ulose 6-phosphate <=> D-Fructose 6-phosphate. Reaction R05339.
Step 3: D-Fructose 6-phosphate <=> D-Fructose 1,6-bisphosphate. ATP + D-Fructose 6-phosphate <=> ADP + D-Fructose 1,6-bisphosphate (R00756, EC 2.7.1.11). Catalysed by 6-phosphofructokinase 1: pfkA (OU989_16420).
Step 4: D-Fructose 1,6-bisphosphate <=> D-Glyceraldehyde 3-phosphate. D-Fructose 1,6-bisphosphate <=> Glycerone phosphate + D-Glyceraldehyde 3-phosphate (R01068, EC 4.1.2.13). Catalysed by fructose-bisphosphate aldolase, class II: OU989_02475.

[Further reactions]
  L-2-Amino-6-oxoheptanedioate => meso-2,6-Diaminoheptanedioate. meso-2,6-Diaminoheptanedioate + NADP+ + H2O <=> L-2-Amino-6-oxoheptanedioate + Ammonia + NADPH + H+ (R02755, EC 1.4.1.16). Catalysed by diaminopimelate dehydrogenase: OU989_11720.
  L-Threonine => 2-Oxobutanoate. L-Threonine <=> 2-Oxobutanoate + Ammonia (R00996, EC 4.3.1.19). Catalysed by threonine dehydratase: ilvA (OU989_02215).
  L-Arginine => L-Ornithine + Urea. L-Arginine + H2O <=> L-Ornithine + Urea (R00551, EC 3.5.3.1). Catalysed by arginase: rocF (OU989_06350), rocF (OU989_21380).
  O-Phospho-L-homoserine => L-Threonine. O-Phospho-L-homoserine + H2O <=> L-Threonine + Orthophosphate (R01466, EC 4.2.3.1). Catalysed by threonine synthase: thrC (OU989_20290).
  L-Arogenate => L-Phenylalanine. L-Arogenate <=> L-Phenylalanine + H2O + CO2 (R00691, EC 4.2.1.51). Catalysed by prephenate dehydratase: pheA.
  D-Ribose 5-phosphate => 5-Phospho-alpha-D-ribose 1-diphosphate. ATP + D-Ribose 5-phosphate <=> AMP + 5-Phospho-alpha-D-ribose 1-diphosphate (R01049, EC 2.7.6.1). Catalysed by ribose-phosphate pyrophosphokinase: OU989_00375.
  Pyruvate => Oxaloacetate. ATP + Pyruvate + HCO3- <=> ADP + Orthophosphate + Oxaloacetate (R00344, EC 6.4.1.1). Catalysed by pyruvate carboxylase: pyc (OU989_03990).
  3-Methyl-2-oxobutanoic acid => alpha-Isopropylmalate. alpha-Isopropylmalate + CoA <=> Acetyl-CoA + 3-Methyl-2-oxobutanoic acid + H2O (R01213, EC 2.3.3.13). Catalysed by 2-isopropylmalate synthase: OU989_13260, OU989_20640.
  alpha-Isopropylmalate => (2R,3S)-3-Isopropylmalate. (2R,3S)-3-Isopropylmalate <=> alpha-Isopropylmalate (R10170, EC 4.2.1.33). Catalysed by 3-isopropylmalate/(R)-2-methylmalate dehydratase large subunit: leuC; 3-isopropylmalate/(R)-2-methylmalate dehydratase small subunit: leuD.
  (2R,3S)-3-Isopropylmalate => 4-Methyl-2-oxopentanoate. (2R,3S)-3-Isopropylmalate + NAD+ <=> 4-Methyl-2-oxopentanoate + CO2 + NADH + H+ (R10052, EC 1.1.1.85). Catalysed by 3-isopropylmalate dehydrogenase: leuB.
  L-Aspartate <=> Oxaloacetate. L-Aspartate + 2-Oxoglutarate <=> Oxaloacetate + L-Glutamate (R00355, EC 2.6.1.1). Catalysed by aspartate aminotransferase: OU989_07305.
  L-Aspartate => L-Asparagine. ATP + L-Aspartate + L-Glutamine + H2O <=> AMP + Diphosphate + L-Asparagine + L-Glutamate (R00578, EC 6.3.5.4). Catalysed by asparagine synthase (glutamine-hydrolysing): asnB (OU989_00095), asnB (OU989_16760).
  L-Glutamate => L-Glutamine. ATP + L-Glutamate + Ammonia <=> ADP + Orthophosphate + L-Glutamine (R00253, EC 6.3.1.2). Catalysed by glutamine synthetase: glnA (OU989_05355), glnA (OU989_05955).
  L-Threonine <=> Glycine. L-Threonine <=> Glycine + Acetaldehyde (R00751, EC 4.1.2.48). Catalysed by threonine aldolase: OU989_09460.
  Glycine <=> L-Serine. 5,10-Methylenetetrahydrofolate + Glycine + H2O <=> Tetrahydrofolate + L-Serine (R00945, EC 2.1.2.1). Catalysed by glycine hydroxymethyltransferase: OU989_02580.
  L-Serine => Pyruvate. L-Serine <=> Pyruvate + Ammonia (R00220, EC 4.3.1.17, 4.3.1.19). Catalysed by L-serine dehydratase: sdaAB (OU989_04525), sdaAA (OU989_04530); threonine dehydratase: ilvA.
  (S)-1-Pyrroline-5-carboxylate => L-Proline. L-Proline + NAD+ <=> (S)-1-Pyrroline-5-carboxylate + NADH + H+ (R01248, EC 1.5.1.2). Catalysed by pyrroline-5-carboxylate reductase: proC.
  O-Phospho-L-serine => L-Cysteine. O-Phospho-L-serine + Hydrogen sulfide <=> L-Cysteine + Orthophosphate (R07274, EC 2.5.1.47). Catalysed by cysteine synthase: cysK.
  L-Histidinol => L-Histidine. L-Histidinol + 2 NAD+ + H2O <=> L-Histidine + 2 NADH + 2 H+ (R01158, EC 1.1.1.23). Catalysed by histidinol dehydrogenase: hisD.

The pathway described above: Biosynthesis of amino acids - Lysinibacillus irui
KEGG pathway liu01230
Class: Pathway map

[Modules complete in this genome]
  Lysine biosynthesis, DAP dehydrogenase pathway, aspartate => lysine (M00526)
  Lysine biosynthesis, DAP aminotransferase pathway, aspartate => lysine (M00527)
  Serine biosynthesis, glycerate-3P => serine (M00020)
  Cysteine biosynthesis, serine => cysteine (M00021)
  Shikimate pathway, phosphoenolpyruvate + erythrose-4P => chorismate (M00022)
  Tryptophan biosynthesis, chorismate => tryptophan (M00023)
  Histidine biosynthesis, PRPP => histidine (M00026)
  Ornithine biosynthesis, glutamate => ornithine (M00028)
  Citrate cycle, first carbon oxidation, oxaloacetate => 2-oxoglutarate (M00010)
  Glycolysis, core module involving three-carbon compounds (M00002)
  PRPP biosynthesis, ribose-5P => PRPP (M00005)
  Pentose phosphate pathway, non-oxidative phase, fructose-6P => ribose-5P (M00007)
  Proline biosynthesis, glutamate => proline (M00015)
  Methionine biosynthesis, aspartate => homoserine => methionine (M00017)
  Threonine biosynthesis, aspartate => homoserine => threonine (M00018)
  Leucine biosynthesis, 2-oxoisovalerate => 2-oxoisocaproate (M00432)
  Arginine biosynthesis, ornithine => arginine (M00844)
